Galactose metabolism in Paraprevotella xylaniphila YIT 11841
Subsystem of EMBL GEMs Paraprevotella xylaniphila YIT 11841, a genome-scale metabolic model of Paraprevotella xylaniphila YIT 11841. It holds 4 reactions and 2 genes.
The model file names no subsystems; reactions are grouped by the subsystem or pathway that their identifiers have in BiGG, VMH, KEGG or MetaCyc, so a group may be only a fragment of its pathway.

1. Galactose 1 phosphate uridylyltransferase, EC 2.7.7.64
   Alpha-D-Galactose 1-phosphate + H+ + UTP <=> Diphosphate + UDPgalactose  (cytosol)

2. Raffinose galactohydrolase, EC 3.2.1.22
   H2O + Raffinose => D-Galactose + Sucrose  (cytosol)
   Genes: WP_040602718.1

3. Beta-glucuronidase (tryptophanyl)
   H2O + Tryptophanyl-beta-D-glucuronide => D-Glucuronate + H+ + L-Tryptophan  (cytosol)
   Genes: WP_040602654.1

4. Glucuronosyltransferase (tryptophanyl)
   L-Tryptophan + UDP-D-glucuronate <=> UDP + Tryptophanyl-beta-D-glucuronide  (cytosol)